Cardiolipin Biosynthesis CL(i-12:0/13:0/i-13:0/i-16:0) (SMP0228155)

Organism: Homo sapiens
Category: Metabolite Pathway / Metabolic

Summary:
Cardiolipin (CL) is an important component of the inner mitochondrial membrane where it constitutes about 20% of the total lipid composition. It is essential for the optimal function of numerous enzymes that are involved in mitochondrial energy metabolism (Wikipedia). Cardiolipin biosynthesis occurs mainly in the mitochondria, but there also exists an alternative synthesis route for CDP-diacylglycerol that takes place in the endoplasmic reticulum. This second route may supplement this pathway. All membrane-localized enzymes are coloured dark green in the image. First, dihydroxyacetone phosphate (or glycerone phosphate) from glycolysis is used by the cytosolic enzyme glycerol-3-phosphate dehydrogenase [NAD(+)] to synthesize sn-glycerol 3-phosphate. Second, the mitochondrial outer membrane enzyme glycerol-3-phosphate acyltransferase esterifies an acyl-group to the sn-1 position of sn-glycerol 3-phosphate to form 1-acyl-sn-glycerol 3-phosphate (lysophosphatidic acid or LPA). Third, the enzyme 1-acyl-sn-glycerol-3-phosphate acyltransferase converts LPA into phosphatidic acid (PA or 1,2-diacyl-sn-glycerol 3-phosphate) by esterifying an acyl-group to the sn-2 position of the glycerol backbone. PA is then transferred to the inner mitochondrial membrane to continue cardiolipin synthesis. Fourth, magnesium-dependent phosphatidate cytidylyltransferase catalyzes the conversion of PA into CDP-diacylglycerol. Fifth, CDP-diacylglycerol--glycerol-3-phosphate 3-phosphatidyltransferase synthesizes phosphatidylglycerophosphate (PGP). Sixth, phosphatidylglycerophosphatase and protein-tyrosine phosphatase dephosphorylates PGP to form phosphatidylglycerol (PG). Last, cardiolipin synthase catalyzes the synthesis of cardiolipin by transferring a phosphatidyl group from a second CDP-diacylglycerol to PG. It requires a divalent metal cation cofactor.

Reactions among these elements:
1. Dihydroxyacetone phosphate + NADH => Glycerol 3-phosphate + NAD; catalysed by Glycerol-3-phosphate dehydrogenase [NAD(+)], cytoplasmic (GPD1)
2. Isododecanoyl-CoA + Glycerol 3-phosphate => Coenzyme A + LysoPA(i-12:0/0:0); catalysed by Glycerol-3-phosphate acyltransferase (GPAM)

Proteins:
Glycerol-3-phosphate dehydrogenase [NAD(+)], cytoplasmic (GPD1, P21695); 1-Acyl-sn-glycerol-3-phosphate acyltransferase epsilon (AGPAT5, Q9NUQ2); Phosphatidate cytidylyltransferase 2 (CDS2, O95674); CDP-diacylglycerol--glycerol-3-phosphate 3-phosphatidyltransferase, mitochondrial (PGS1, Q32NB8); Phosphatidylglycerophosphatase and protein-tyrosine phosphatase 1 (PTPMT1, Q8WUK0); Cardiolipin synthase (CRLS1, Q9UJA2); Glycerol-3-phosphate acyltransferase

Genes in the diagram:
GPAM

Metabolites:
CDP-DG(i-13:0/i-16:0); Coenzyme A; Cytidine monophosphate; Cytidine triphosphate; Dihydroxyacetone phosphate; Glycerol 3-phosphate; Hydrogen Ion; Isododecanoyl-CoA; LysoPA(i-12:0/0:0); NAD; NADH; PG(16:0/16:0); Phosphate; Pyrophosphate; Tridecanoyl-CoA; Water

References:
PMID 16678169, PMID 21173190, PMID 22409430, PMID 18238778, PMID 24549054, PMID 7772607, PMID 14702039, PMID 17974005